One subsystem of Pseudomonas putida KT2440 merged with RP_model_1_4 (brsynth/rptools), a genome-scale metabolic model of Pseudomonas putida KT2440: 11 reactions and 11 genes.

- H(+) + pyruvate + D-glyceraldehyde 3-phosphate -> CO2 + 1-deoxy-D-xylulose 5-phosphate in the cytoplasm. R1D0E6BA2 (EC 2.2.1.7), encoded by DXS_PSEPK.
- H(+) + NADPH + 1-deoxy-D-xylulose 5-phosphate -> 2-C-methyl-D-erythritol 4-phosphate + NADP(+) in the cytoplasm. R44EABFA5 (EC 1.1.1.267), encoded by DXR_PSEPK.
- H(+) + 2-C-methyl-D-erythritol 4-phosphate + CTP -> diphosphate + 4-CDP-2-C-methyl-D-erythritol in the cytoplasm. RA5E05149 (EC 2.7.7.60), encoded by ISPD_PSEPK.
- 4-CDP-2-C-methyl-D-erythritol + ATP -> H(+) + 4-CDP-2-C-methyl-D-erythritol 2-phosphate + ADP in the cytoplasm. R6DC5ED65 (EC 2.7.1.148), encoded by ISPE_PSEPK.
- 4-CDP-2-C-methyl-D-erythritol 2-phosphate -> 2-C-methyl-D-erythritol 2,4-cyclic diphosphate + CMP in the cytoplasm. R870CDBC7 (EC 4.6.1.12), encoded by ISPF_PSEPK.
- CoA + acetoacetyl-CoA -> 2 acetyl-CoA in the cytoplasm. R43732CB3_1 (EC 2.3.1.9), encoded by FADA_PSEPK or Q88KS4_PSEPK.
- CoA + acetoacetyl-CoA <-> 2 acetyl-CoA in the cytoplasm. R43732CB3_2 (EC 2.3.1.9), encoded by Q88L84_PSEPK.
- dimethylallyl diphosphate <-> isopentenyl diphosphate in the cytoplasm. R4D22A370 (EC 5.3.3.2), encoded by Q88QC9_PSEPK.
- (2E)-geranyl diphosphate + isopentenyl diphosphate -> diphosphate + (2E,6E)-farnesyl diphosphate in the cytoplasm. R4E5FD3D5 (EC 2.5.1.10), encoded by Q88QG6_PSEPK.
- dimethylallyl diphosphate + isopentenyl diphosphate -> (2E)-geranyl diphosphate + diphosphate in the cytoplasm. RBCEFD4FC (EC 2.5.1.1), encoded by Q88QG6_PSEPK.
- H(+) + NADH + (2E)-4-hydroxy-3-methylbut-2-enyl diphosphate -> H2O + NAD(+) + isopentenyl diphosphate in the cytoplasm. R5BA06EDB (EC 1.17.1.2), encoded by ISPH_PSEPK.

Subsystem: seed:Isoprenoid Biosynthesis/FarnesylPP to UndecaprenylPP